One subsystem of AGORA2 Escherichia coli TA007, a genome-scale metabolic model of Escherichia coli TA007, version 2.01: 11 reactions and 14 genes.

1. Acetoacetyl Coenzyme A:Acetate Coa-Transferase, EC 6.2.1.16
   Acetoacetate + ATP + CoA → Acetoacetyl-CoA + AMP + Diphosphate  (cytosol)
   Genes: ERHG_RS16880 and unknown gene

2. Methylmalonyl-CoA mutase, EC 5.4.99.2
   Succinyl-CoA ⇌ (R)-methylmalonyl-CoA(5-)  (cytosol)
   Genes: ERHG_RS13025

3. 2-Oxobutanoate formate lyase, EC 2.3.1.54
   2-Oxobutanoate + CoA → Formate + Propanoyl-CoA  (cytosol)
   Genes: ERHG_RS03265 or ERHG_RS19405 or ERHG_RS03770

4. 2-Methylcitrate Synthase, EC 2.3.3.5
   H2O + Oxaloacetate + Propanoyl-CoA → 2-methylcitrate(3-) + CoA + H+  (cytosol)
   Genes: ERHG_RS16030

5. 2-methylcitrate dehydratase, EC 4.2.1.79
   2-methylcitrate(3-) → (Z)-but-2-ene-1,2,3-tricarboxylate + H2O  (cytosol)
   Genes: ERHG_RS16025

6. 2-methylisocitrate dehydratase, EC 4.2.1.99
   (Z)-but-2-ene-1,2,3-tricarboxylate + H2O → (2S,3R)-3-hydroxybutane-1,2,3-tricarboxylate  (cytosol)

7. methylisocitrate lyase, EC 4.1.3.30
   (2S,3R)-3-hydroxybutane-1,2,3-tricarboxylate ⇌ Pyruvate + Succinate  (cytosol)
   Genes: ERHG_RS16035

8. Phosphate acetyltransferase, EC 2.3.1.8
   phosphate + Propanoyl-CoA → CoA + Propanoyl phosphate  (cytosol)
   Genes: ERHG_RS19195

9. Propionate kinase, EC 2.7.2.1
   ADP + Propanoyl phosphate ⇌ ATP + Propionate  (cytosol)
   Genes: (ERHG_RS06200 or ERHG_RS08070 or ERHG_RS19190) or (ERHG_RS08070 or ERHG_RS06200)

10. Acetate Coenzyme A Ligase (ADP-Forming), EC 6.2.1.13
   ATP + CoA + Propionate → ADP + phosphate + Propanoyl-CoA  (cytosol)
   Genes: ERHG_RS04525 and ERHG_RS16020

11. Acetyl Coenzyme A Synthase (Propionate), EC 6.2.1.17
   ATP + CoA + Propionate → AMP + Propanoyl-CoA + Diphosphate  (cytosol)
   Genes: ERHG_RS16020

Genes: ERHG_RS16880, ERHG_RS04525, ERHG_RS16020, ERHG_RS16025, ERHG_RS16035, ERHG_RS16030, ERHG_RS13025, ERHG_RS03265, ERHG_RS19405, ERHG_RS03770, ERHG_RS06200, ERHG_RS08070, ERHG_RS19190, ERHG_RS19195

Subsystem: Propanoate metabolism